Fatty Acid Oxidation (SMP0373549)

Organism: Paenibacillus lactis 154
Category: Metabolite Pathway / Metabolic
Propagated by homology from SMP0000781

Summary:
Fatty acid oxidation is also known as beta-oxidation. The fatty acid oxidation pathway converts fatty acids into acetyl-CoA under both anaerobic and aerobic conditions. Enzymes in this pathway can process short and long chain fatty acids, both starting the conversion of acyl-CoA to enoyl-CoA. The pathway continues in a cycle, each turn removing two carbon atoms from the input acyl-CoA to produce acetyl-CoA and NADH. Fatty acids are an important source of energy because they can be reduced due to their anhydrous properties. In addition, fatty acid oxidation yields more energy when compared to carbohydrates.